Cardiolipin Biosynthesis CL(14:0/15:0/a-15:0/21:0) (PW201188)

Organism: Homo sapiens
Category: Metabolic

Summary:
Cardiolipin (CL) is an important component of the inner mitochondrial membrane where it constitutes about 20% of the total lipid composition. It is essential for the optimal function of numerous enzymes that are involved in mitochondrial energy metabolism (Wikipedia). Cardiolipin biosynthesis occurs mainly in the mitochondria, but there also exists an alternative synthesis route for CDP-diacylglycerol that takes place in the endoplasmic reticulum. This second route may supplement this pathway. All membrane-localized enzymes are coloured dark green in the image. First, dihydroxyacetone phosphate (or glycerone phosphate) from glycolysis is used by the cytosolic enzyme glycerol-3-phosphate dehydrogenase [NAD(+)] to synthesize sn-glycerol 3-phosphate. Second, the mitochondrial outer membrane enzyme glycerol-3-phosphate acyltransferase esterifies an acyl-group to the sn-1 position of sn-glycerol 3-phosphate to form 1-acyl-sn-glycerol 3-phosphate (lysophosphatidic acid or LPA). Third, the enzyme 1-acyl-sn-glycerol-3-phosphate acyltransferase converts LPA into phosphatidic acid (PA or 1,2-diacyl-sn-glycerol 3-phosphate) by esterifying an acyl-group to the sn-2 position of the glycerol backbone. PA is then transferred to the inner mitochondrial membrane to continue cardiolipin synthesis. Fourth, magnesium-dependent phosphatidate cytidylyltransferase catalyzes the conversion of PA into CDP-diacylglycerol. Fifth, CDP-diacylglycerol--glycerol-3-phosphate 3-phosphatidyltransferase synthesizes phosphatidylglycerophosphate (PGP). Sixth, phosphatidylglycerophosphatase and protein-tyrosine phosphatase dephosphorylates PGP to form phosphatidylglycerol (PG). Last, cardiolipin synthase catalyzes the synthesis of cardiolipin by transferring a phosphatidyl group from a second CDP-diacylglycerol to PG. It requires a divalent metal cation cofactor.

Reactions among these elements:
1. Dihydroxyacetone phosphate + NADH => Glycerol 3-phosphate + NAD; catalyst: Glycerol-3-phosphate dehydrogenase [NAD(+)], cytoplasmic (GPD1)
2. CDP-DG(14:0/15:0) + Glycerol 3-phosphate => PGP(14:0/15:0) + Cytidine monophosphate; catalyst: CDP-diacylglycerol--glycerol-3-phosphate 3-phosphatidyltransferase, mitochondrial
3. Tetradecanoyl-CoA  + Glycerol 3-phosphate => Coenzyme A + LysoPA(14:0/0:0); catalyst: Glycerol-3-phosphate acyltransferase (GPAM), glycerol-3-phosphate acyltransferase
4. LysoPA(14:0/0:0) + Pentadecanoyl-CoA => Coenzyme A + PA(14:0/15:0); catalyst: 1-Acyl-sn-glycerol-3-phosphate acyltransferase epsilon

Proteins:
Glycerol-3-phosphate dehydrogenase [NAD(+)], cytoplasmic (GPD1, P21695); 1-Acyl-sn-glycerol-3-phosphate acyltransferase epsilon (AGPAT5, Q9NUQ2); Phosphatidate cytidylyltransferase 2 (CDS2, O95674); CDP-diacylglycerol--glycerol-3-phosphate 3-phosphatidyltransferase, mitochondrial (PGS1, Q32NB8); Phosphatidylglycerophosphatase and protein-tyrosine phosphatase 1 (PTPMT1, Q8WUK0); Cardiolipin synthase (CRLS1, Q9UJA2); Glycerol-3-phosphate acyltransferase

Genes in the diagram:
GPAM

Metabolites:
CDP-DG(14:0/15:0); Coenzyme A; Cytidine monophosphate; Cytidine triphosphate; Dihydroxyacetone phosphate; Glycerol 3-phosphate; Hydrogen Ion; LysoPA(14:0/0:0); NAD; NADH; PA(14:0/15:0); Pentadecanoyl-CoA; PG(16:0/16:0); PGP(14:0/15:0); Phosphate; Pyrophosphate; Tetradecanoyl-CoA ; Water

References:
PMID 16678169, PMID 21173190, PMID 22409430, PMID 16460752